Organism: Homo sapiens
Category: Metabolic

Description
A triglyceride (TG, triacylglycerol, TAG, or triacylglyceride) is an ester derived from glycerol and three fatty acids. Triglycerides are the main constituents of body fat in humans and other animals, as well as vegetable fat. They are also present in the blood to enable the bidirectional transference of adipose fat and blood glucose from the liver, and are a major component of human skin oils. (Wikipedia) De novo biosynthesis of triglycerides is also known as the phosphatidic acid pathway, and it is mainly associated with the liver and adipose tissue. All membrane-localized enzymes are coloured dark green in the image. First, dihydroxyacetone phosphate (or glycerone phosphate) from glycolysis is used by the cytosolic enzyme glycerol-3-phosphate dehydrogenase [NAD(+)] to synthesize sn-glycerol 3-phosphate. Second, the mitochondrial outer membrane enzyme glycerol-3-phosphate acyltransferase esterifies an acyl-group to the sn-1 position of sn-glycerol 3-phosphate to form 1-acyl-sn-glycerol 3-phosphate (lysophosphatidic acid or LPA). The next three steps are localized to the endoplasmic reticulum membrane. The enzyme 1-acyl-sn-glycerol-3-phosphate acyltransferase converts LPA into phosphatidic acid (1,2-diacyl-sn-glycerol 3-phosphate) by esterifying an acyl-group to the sn-2 position of the glycerol backbone. Next, magnesium-dependent phosphatidate phosphatase catalyzes the conversion of phosphatidic acid into diacylglycerol. Last, the enzyme diacylglycerol O-acyltransferase synthesizes triacylglycerol from diacylglycerol and a fatty acyl-CoA.

Reactions
1. NADH + Dihydroxyacetone phosphate + Hydrogen Ion => NAD + Glycerol 3-phosphate; catalyst: Glycerol-3-phosphate dehydrogenase [NAD(+)], cytoplasmic (GPD1)
2. Docosanoyl-CoA + Glycerol 3-phosphate => Coenzyme A + LPA(22:0/0:0); catalyst: Glycerol-3-phosphate acyltransferase 1, mitochondrial (GPAM)
3. Nonadecanoyl-CoA + LPA(22:0/0:0) => Coenzyme A + PA(22:0/19:0); catalyst: 1-acyl-sn-glycerol-3-phosphate acyltransferase alpha (AGPAT1)
4. Water + PA(22:0/19:0) => DG(22:0/19:0/0:0) + Phosphate; catalyst: Phosphatidate phosphatase LPIN1 (LPIN1)
5. DG(22:0/19:0/0:0) + Anteisoheptadecanoyl-CoA => Coenzyme A + TG(22:0/19:0/a-17:0); catalyst: Diacylglycerol O-acyltransferase 1 (DGAT1)

Linked pathways
Glycolysis via Dihydroxyacetone phosphate

Proteins
Glycerol-3-phosphate acyltransferase 1, mitochondrial (GPAM, Q9HCL2); Glycerol-3-phosphate dehydrogenase [NAD(+)], cytoplasmic (GPD1, P21695); 1-acyl-sn-glycerol-3-phosphate acyltransferase alpha (AGPAT1, Q99943); Diacylglycerol O-acyltransferase 1 (DGAT1, O75907); Phosphatidate phosphatase LPIN1 (LPIN1, Q14693)

Metabolites
Anteisoheptadecanoyl-CoA; Coenzyme A; DG(22:0/19:0/0:0); Dihydroxyacetone phosphate; Docosanoyl-CoA; Glycerol 3-phosphate; Hydrogen Ion; LPA(22:0/0:0); NAD; NADH; Nonadecanoyl-CoA; PA(22:0/19:0); Phosphate; TG(22:0/19:0/a-17:0); Water

References
PMID 18238778, PMID 21873652, PMID 16214399, PMID 8944226, PMID 24549054, PMID 7772607, PMID 14702039, PMID 17974005

Pathway: De Novo Triacylglycerol Biosynthesis TG(22:0/19:0/a-17:0) (SMP0036173, PW037075)